Valine, leucine and isoleucine biosynthesis in Pelodictyon phaeoclathratiforme (strain DSM 5477 / BU-1)
Subsystem of Path2Models BMID000000141368, a genome-scale metabolic model of Pelodictyon phaeoclathratiforme (strain DSM 5477 / BU-1). It holds 24 reactions and 21 genes.
The model assigns no subsystems; reactions are grouped by the KEGG pathway of their KEGG reaction, so a group may be only a fragment of its pathway. Arrows are two-way because the pipeline did not curate directions.

reaction | equation | compartment | EC | gene rule | PMID
MNXR15483_i: R03898 | H2O + citraconate(2-) <-> D-erythro-3-methylmalate(2-) | intracellular | 4.2.1.35 | Ppha_2175 or Ppha_2176 | -
MNXR14719_i: (2R,3S)-3-methylmalate:NAD+ oxidoreductase | NADH(2-) + CO(2) + 2-oxobutanoate <-> D-erythro-3-methylmalate(2-) + NAD(+) | intracellular | 1.1.1.85, 1.1.1.n5 | Ppha_2173 | -
MNXR3132_i: 3-Isopropylmalate:NAD+ oxidoreductase | H(+) + NADH(2-) + (2S)-2-isopropyl-3-oxosuccinate(2-) <-> NAD(+) + (2R,3S)-3-isopropylmalate(2-) | intracellular | 1.1.1.85 | Ppha_2173 or MetaCyc_GHBF_2218_MONOMER | -
MNXR3133_i: 3-Isopropylmalate hydro-lyase | (2R,3S)-3-isopropylmalate(2-) <-> 2-isopropylmaleate(2-) + H2O | intracellular | 4.2.1.33 | Ppha_2175 or Ppha_2176 or MetaCyc_GHBF_2221_MONOMER or MetaCyc_GHBF_2220_MONOMER | -
MNXR3134_i: 2-Isopropylmalate hydro-lyase | (2S)-2-isopropylmalate(2-) <-> 2-isopropylmaleate(2-) + H2O | intracellular | 4.2.1.33 | Ppha_2175 or Ppha_2176 or MetaCyc_GHBF_2221_MONOMER or MetaCyc_GHBF_2220_MONOMER | -
MNXR5732_i: L-leucine:NAD+ oxidoreductase (deaminating) | H(+) + NADH(2-) + NH4(+) + 4-methyl-2-oxopentanoate <-> L-leucine zwitterion + H2O + NAD(+) | intracellular | 1.4.1.9 | Ppha_0716 | -
MNXR31792_i: L-Leucine:2-oxoglutarate aminotransferase | 4-methyl-2-oxopentanoate + L-glutamate <-> L-leucine zwitterion + 2-oxoglutarate | intracellular | 2.6.1.42, 2.6.1.6, 2.6.1.67 | Ppha_0716 or MetaCyc_GHBF_730_MONOMER | -
MNXR32586_i: L-Valine:2-oxoglutarate aminotransferase | 3-methyl-2-oxobutanoate + L-glutamate <-> L-valine zwitterion + 2-oxoglutarate | intracellular | 2.6.1.42, 2.6.1.6 | Ppha_0716 or MetaCyc_GHBF_730_MONOMER | -
MNXR31743_i: L-Isoleucine:2-oxoglutarate aminotransferase | 2-oxoglutarate + L-isoleucine zwitterion <-> (S)-3-methyl-2-oxovalerate + L-glutamate | intracellular | 2.6.1.42, 2.6.1.67 | Ppha_0716 or MetaCyc_GHBF_730_MONOMER | -
MNXR1536_i: (R)-2,3-Dihydroxy-3-methylpentanoate hydro-lyase | H2O + (S)-3-methyl-2-oxovalerate <-> (2R,3R)-2,3-dihydroxy-3-methylpentanoate | intracellular | 4.2.1.9 | Ppha_2167 or MetaCyc_GHBF_2212_MONOMER | -
MNXR15892_i: (R)-2,3-Dihydroxy-3-methylpentanoate:NADP+ oxidoreductase (isomerizing) | H(+) + (R)-3-hydroxy-3-methyl-2-oxopentanoate + NADPH <-> (2R,3R)-2,3-dihydroxy-3-methylpentanoate + NADP(+) | intracellular | 1.1.1.86 | Ppha_2172 | -
MNXR15675_i: (R)-2,3-Dihydroxy-3-methylbutanoate:NADP+ oxidoreductase (isomerizing) | H(+) + 3-hydroxy-3-methyl-2-oxobutanoate + NADPH <-> NADP(+) + 2,3-dihydroxy-3-methylbutanoate | intracellular | 1.1.1.86 | Ppha_2172 | -
MNXR1535_i: 2,3-Dihydroxy-3-methylbutanoate hydro-lyase | 2,3-dihydroxy-3-methylbutanoate <-> H2O + 3-methyl-2-oxobutanoate | intracellular | 4.2.1.9 | Ppha_2167 or MetaCyc_GHBF_2212_MONOMER | -
MNXR3135_i: acetyl-CoA:3-methyl-2-oxobutanoate C-acetyltransferase (thioester-hydrolysing, carboxymethyl-forming) | H2O + acetyl-CoA(4-) + 3-methyl-2-oxobutanoate <-> H(+) + CoA + (2S)-2-isopropylmalate(2-) | intracellular | 2.3.3.13, 4.1.3.12 | Ppha_0204 or Ppha_2174 or Ppha_2177 or MetaCyc_GHBF_216_MONOMER or MetaCyc_GHBF_2219_MONOMER | -
MNXR5342_i: L-Valine:pyruvate aminotransferase | 3-methyl-2-oxobutanoate + L-alanine zwitterion <-> L-valine zwitterion + pyruvate | intracellular | 2.6.1.66 | Ppha_0716 or MetaCyc_GHBF_69_MONOMER | -
MNXR385_i: pyruvate:2-oxobutanoate acetaldehydetransferase (decarboxylating) | H(+) + 2-oxobutanoate + pyruvate <-> (S)-2-hydroxy-2-ethyl-3-oxobutanoate + CO(2) | intracellular | 2.2.1.6, 4.1.3.18 | Ppha_2168 or Ppha_2171 or MetaCyc_GHBF_2213_MONOMER or MetaCyc_GHBF_2216_MONOMER | -
MNXR15893_i: (S)-2-Aceto-2-hydroxybutanoate:NADP+ oxidoreductase (isomerizing) | (S)-2-hydroxy-2-ethyl-3-oxobutanoate <-> (R)-3-hydroxy-3-methyl-2-oxopentanoate | intracellular | 1.1.1.86, 5.4.99.3 | Ppha_2172 | -
MNXR392_i: pyruvate:pyruvate acetaldehydetransferase (decarboxylating) | H(+) + 2 pyruvate <-> CO(2) + 2-acetyllactate | intracellular | 2.2.1.6, 4.1.3.18 | Ppha_2168 or Ppha_2171 or MetaCyc_GHBF_2213_MONOMER or MetaCyc_GHBF_2216_MONOMER | -
MNXR6714_i: 2-Acetolactate methylmutase | 3-hydroxy-3-methyl-2-oxobutanoate <-> 2-acetyllactate | intracellular | 1.1.1.86, 5.4.99.3 | Ppha_2172 | -
MNXR3962_i: R01652 | H(+) + (2S)-2-isopropyl-3-oxosuccinate(2-) <-> CO(2) + 4-methyl-2-oxopentanoate | intracellular | 1.1.1.85 | Ppha_2173 | -
MNXR14818_i: L-Valine:NAD+ oxidoreductase(deaminating) | H(+) + NADH(2-) + NH4(+) + 3-methyl-2-oxobutanoate <-> L-valine zwitterion + H2O + NAD(+) | intracellular | 1.4.1.23, 1.4.1.9 | Ppha_0716 | -
MNXR14982_i: L-Isoleucine:NAD+ oxidoreductase(deaminating) | H2O + L-isoleucine zwitterion + NAD(+) <-> H(+) + NADH(2-) + NH4(+) + (S)-3-methyl-2-oxovalerate | intracellular | 1.4.1.9 | Ppha_0716 | -
MNXR5058_i: L-threonine ammonia-lyase (2-oxobutanoate-forming) | NH4(+) + 2-oxobutanoate <-> L-threonine zwitterion | intracellular | 4.3.1.19 | - | -
MNXR7636_i: (R)-2-Methylmalate hydro-lyase | H2O + citraconate(2-) <-> D-citramalate(2-) | intracellular | 4.2.1.35 | Ppha_2175 or Ppha_2176 | -